Dicarboxylic acid biosynthesis (C12DCA) in Yarrowia lipolytica
Subsystem of Genome-scale model of Yarrowia lipolytica W29 (yhong075-sketch/iyali26_gem), a genome-scale metabolic model of Yarrowia lipolytica. It holds 3 reactions and 8 genes.

1. Aldehyde dehydrogenase (hydroxy-dodecanoate)
   H2O + NAD + omega-oxo-dodecanoate -> H+_p+1 + NADH + Dodecanedioate  (cytoplasm)
   Genes: YALI1_B02194g and YALI1_E18480g and COBRAProtein947 and YALI1_F31215g

2. Dodecanoate hydroxylase, EC 1.6.2.4
   H+_p+1 + NADPH + oxygen + laurate -> H2O + NADP(+)_C21H28N7O17P3 + omega-hydroxy-dodecanoate  (cytoplasm)
   Genes: COBRAProtein940 and YALI1_F02132g and YALI1_D05474g

3. Fatty alcohol oxidase (dodecanoate), EC 1.1.3.13
   oxygen + omega-hydroxy-dodecanoate -> hydrogen peroxide + omega-oxo-dodecanoate  (cytoplasm)
   Genes: YALI1_B18572g
   MetaNetX MNXR175276

Genes: YALI1_B02194g, YALI1_E18480g, COBRAProtein947, YALI1_F31215g, COBRAProtein940, YALI1_F02132g, YALI1_D05474g, YALI1_B18572g